KBase model GCF_000026125.1, a genome-scale metabolic model of Herminiimonas arsenicoxydans: subsystems with one or two reactions
The model file names no subsystems; reactions are grouped by the subsystem or pathway that their identifiers have in BiGG, VMH, KEGG or MetaCyc, so a group may be only a fragment of its pathway.

Lysine degradation
1. L-lysine carboxy-lyase (cadaverine-forming), EC 4.1.1.18
   L-Lysine + H+ -> CO2 + Cadaverine  (cytosol)
   Genes: HEAR_RS04865
2. 6-Amino-2-oxohexanoate cyclation
   2-Oxo-6-aminocaproate -> H2O + H+ + delta1-Piperideine-2-carboxylate  (cytosol)

Cysteine Metabolism
1. Sulfate adenyltransferase
   H2O + ATP + GTP + Sulfate <-> Phosphate + PPi + GDP + H+ + APS  (cytosol)
   Genes: HEAR_RS11120 and HEAR_RS11125

glycerol-3-phosphate to cytochrome bo oxidase electron transfer
1. sn-glycerol 3-phosphate:ubiquinone-8 oxidoreductase, EC 1.1.5.3, 1.1.99.5
   Glycerol-3-phosphate + Ubiquinone-8 -> Glycerone-phosphate + Ubiquinol-8  (cytosol)
   Genes: HEAR_RS15855
2. anaerobic glycerol-3-phosphate dehydrogenase, EC 1.1.5.3, 1.1.99.5
   Glycerol-3-phosphate + 2-Demethylmenaquinone 8 -> Glycerone-phosphate + 2-Demethylmenaquinol 8  (cytosol)
   Genes: HEAR_RS15855

superpathway of (Kdo)2-lipid A biosynthesis
1. D-arabinose-5-phosphate aldose-ketose-isomerase, EC 5.3.1.13
   D-Arabinose5-phosphate <-> D-Ribulose5-phosphate  (cytosol)
   Genes: HEAR_RS14475

(aminomethyl)phosphonate degradation
1. diphosphate phosphohydrolase, EC 3.6.1.1
   H2O + PPi -> 2 Phosphate + H+  (cytosol)
   Genes: HEAR_RS04670

Taurine and hypotaurine metabolism
1. ATP:acetate phosphotransferase, EC 2.7.2.1, 2.7.2.15
   ATP + Acetate <-> ADP + Acetylphosphate  (cytosol)
   Genes: HEAR_RS07035
2. acetyl-CoA:phosphate acetyltransferase, EC 2.3.1.8
   Phosphate + Acetyl-CoA <-> CoA + Acetylphosphate  (cytosol)
   Genes: HEAR_RS07040

Transport, Vacuolar
1. H2Ot5
   H2O [cytosol] -> H2O [extracellular space]
2. L-lysine transport out via proton antiport reversible
   L-Lysine [cytosol] + H+ [extracellular space] <-> L-Lysine [extracellular space] + H+ [cytosol]
   Genes: HEAR_RS03600

Inositol phosphate metabolism
1. 1D-myo-Inositol 1-phosphate phosphohydrolase, EC 3.1.3.25
   H2O + Inositol 1-phosphate -> Phosphate + L-Inositol  (cytosol)
   Genes: HEAR_RS10060
2. 1D-myo-Inositol 4-phosphate phosphohydrolase, EC 3.1.3.25
   H2O + Inositol 4-phosphate -> Phosphate + L-Inositol  (cytosol)
   Genes: HEAR_RS10060

Purine and Pyrimidine Biosynthesis
1. dihydroorotic acid (menaquinone-8), EC 1.3.3.1
   S-Dihydroorotate + Menaquinone 8 -> Orotate + Menaquinol 8  (cytosol)
   Genes: HEAR_RS11365

poly(ribitol phosphate) wall teichoic acid biosynthesis I (B. subtilis)
1. UDP-N-acetyl-D-mannosamine:N-acetyl-beta-D-glucosaminyldiphosphoundecaprenol beta-1,4-N-acetylmannosaminyltransferase, EC 2.4.1.187
   UDP-N-acetyl-D-mannosamine + Undecaprenyl diphospho N-acetyl-glucosamine <-> UDP + N-Acetyl-beta-D-mannosaminyl-1,4-N-acetyl-D- glucosaminyldiphosphoundecaprenol  (cytosol)
   Genes: HEAR_RS03315

Cyanoamino acid metabolism
1. (5-Glutamyl)-peptide:amino-acid 5-glutamyltransferase, EC 2.3.2.2
   L-Glutamate + L-3-Cyanoalanine <-> H2O + gamma-Glutamyl-beta-cyanoalanine  (cytosol)
   Genes: HEAR_RS11440 and HEAR_RS12445 and HEAR_RS11535 and HEAR_RS02815

Teichoic acid biosynthesis
1. trans-hexaprenyltranstransferase, EC 2.5.1.-, 2.5.1.30
   Isopentenyldiphosphate + all-trans-Hexaprenyl diphosphate -> PPi + H+ + all-trans-Heptaprenyl diphosphate  (cytosol)
   Genes: HEAR_RS12980

superpathway of phospholipid biosynthesis I (bacteria)
1. acyl-CoA:sn-glycerol-3-phosphate 1-O-acyltransferase, EC 2.3.1.15
   Glycerol-3-phosphate + strcoa -> CoA + 1-octadecanoyl-sn-glycerol 3-phosphate  (cytosol)
   Genes: HEAR_RS01960 and HEAR_RS09665

Carbon fixation in photosynthetic organisms
1. Sedoheptulose 1,7-bisphosphate D-glyceraldehyde-3-phosphate-lyase, EC 4.1.2.-, 4.1.2.13
   Sedoheptulose 1,7-bisphosphate <-> Glycerone-phosphate + D-Erythrose4-phosphate  (cytosol)
   Genes: HEAR_RS12135
2. D-Fructose 6-phosphate:D-glyceraldehyde-3-phosphate glycolaldehyde transferase, EC 2.2.1.1
   D-fructose-6-phosphate + Glyceraldehyde3-phosphate <-> D-Xylulose5-phosphate + D-Erythrose4-phosphate  (cytosol)
   Genes: HEAR_RS03890

Peptidoglycan Metabolism
1. Undecaprenyl-diphospho-N-acetylmuramoyl-(N-acetylglucosamine)-, EC 6.3.1.2
   ATP + NH3 + Undecaprenyl-diphospho-N-acetylmuramoyl-(N-acetylglucosamine)-L-alanyl-D-glutamyl-L-lysyl-D-alanyl-D-alanine -> ADP + Phosphate + H+ + Undecaprenyl-diphospho-N-acetylmuramoyl-(N-acetylglucosamine)-L-alanyl-D-glutaminyl-L-lysyl-D-alanyl-D-alanine  (cytosol)
   Genes: HEAR_RS04365

Pentose and glucuronate interconversions
1. UTP:alpha-D-glucose-1-phosphate uridylyltransferase, EC 2.7.7.9
   UTP + Glucose-1-phosphate <-> PPi + UDP-glucose  (cytosol)
   Genes: HEAR_RS06185
2. D-altronate hydro-lyase (2-dehydro-3-deoxy-D-gluconate-forming), EC 4.2.1.7
   D-Altronate -> H2O + 2-keto-3-deoxygluconate  (cytosol)
   Genes: HEAR_RS15605

superoxide radicals degradation
1. Superoxide:superoxide oxidoreductase, EC 1.15.1.1
   2 H+ + 2 O2- -> O2 + H2O2  (cytosol)
   Genes: HEAR_RS11605 or HEAR_RS03850

superpathway of chorismate metabolism
1. GTP 7,8-8,9-dihydrolase, EC 3.5.4.16
   H2O + GTP -> Formate + H+ + 7,8-Dihydroneopterin 3'-triphosphate  (cytosol)
   Genes: HEAR_RS06895 or HEAR_RS01305
2. 1,4-dihydroxy-2-naphthoate octaprenyltransferase, EC 2.5.1.74
   1-4-Dihydroxy-2-naphthoate + Farnesylfarnesylgeraniol -> CO2 + PPi + 2-Demethylmenaquinol 8  (cytosol)

Galactose metabolism
1. UDPglucose 4-epimerase, EC 5.1.3.2
   UDP-glucose <-> UDP-galactose  (cytosol)
   Genes: HEAR_RS05295 and HEAR_RS05325 and HEAR_RS05265 and HEAR_RS03320

Citric Acid Cycle
1. fumarate reductase, EC 1.3.99.1
   Fumarate + Menaquinol 8 <-> Succinate + Menaquinone 8  (cytosol)
   Genes: (HEAR_RS15590 and HEAR_RS08225) or (HEAR_RS08230 and HEAR_RS15575 and HEAR_RS08235) or (HEAR_RS15590 and HEAR_RS15565 and HEAR_RS08225 and HEAR_RS08220)
2. fumarate reductase, EC 1.3.99.1
   Fumarate + 2-Demethylmenaquinol 8 <-> Succinate + 2-Demethylmenaquinone 8  (cytosol)
   Genes: (HEAR_RS15590 and HEAR_RS08225) or (HEAR_RS08230 and HEAR_RS15575 and HEAR_RS08235) or (HEAR_RS15590 and HEAR_RS08225 and HEAR_RS08220 and HEAR_RS15565)

Oxidoreduction of electron transfer metabolites
1. NADH dehydrogenase (ubiquinone-8 & 3.5 protons), EC 1.6.5.3
   NADH [cytosol] + 4.5 H+ [cytosol] + Ubiquinone-8 [cytosol] <-> NAD [cytosol] + 3.5 H+ [extracellular space] + Ubiquinol-8 [cytosol]
   Genes: HEAR_RS10920 or (HEAR_RS08430 and HEAR_RS08470 and HEAR_RS08440 and HEAR_RS08460 and HEAR_RS08435 and HEAR_RS08475 and HEAR_RS08425 and HEAR_RS08445 and HEAR_RS08465 and HEAR_RS08455 and HEAR_RS08480 and HEAR_RS08420 and HEAR_RS08450 and HEAR_RS08415)

rubber biosynthesis
1. Farnesyl diphosphate:Isopentenyl diphosphate farnesyl cistransferase, EC 2.5.1.-
   Isopentenyldiphosphate + Farnesyldiphosphate -> PPi + H+ + trans,trans,cis-Geranylgeranyl diphosphate  (cytosol)
   Genes: HEAR_RS06235

Alanine and Aspartate Metabolism
1. D-Amino acid dehydrogenase, EC 1.4.99.1
   H2O + FAD + H+ + D-Alanine <-> NH3 + Pyruvate + FADH2  (cytosol)
   Genes: HEAR_RS08050 and HEAR_RS03390 and HEAR_RS01680

formaldehyde oxidation II (glutathione-dependent)
1. S-(hydroxymethyl)glutathione:NADP+ oxidoreductase, EC 1.1.1.284
   NADP + S-(Hydroxymethyl)glutathione <-> NADPH + H+ + S-Formylglutathione  (cytosol)
   Genes: HEAR_RS09515

ATP biosynthesis
1. F(1)-ATPase, EC 3.6.3.14, 7.1.2.2
   ADP [cytosol] + Phosphate [cytosol] + 4 H+ [extracellular space] <-> H2O [cytosol] + ATP [cytosol] + 3 H+ [cytosol]
   Genes: HEAR_RS15940 and HEAR_RS15935 and HEAR_RS15930 and HEAR_RS15970 and HEAR_RS15950 and HEAR_RS15945

adenosylcobalamin biosynthesis II (aerobic)
1. S-adenosyl-L-methionine:uroporphyrinogen-III C-methyltransferase, EC 2.1.1.107
   S-Adenosyl-L-methionine + UroporphyrinogenIII <-> S-Adenosyl-homocysteine + H+ + Precorrin 1  (cytosol)
   Genes: HEAR_RS02020 and HEAR_RS11130
2. S-adenosyl-L-methionine:precorrin-1 C-methyltransferase, EC 2.1.1.107
   S-Adenosyl-L-methionine + Precorrin 1 <-> S-Adenosyl-homocysteine + Precorrin 2  (cytosol)
   Genes: HEAR_RS02020 and HEAR_RS11130

Butanoate metabolism
1. (R)-Malate:NAD+ oxidoreductase (decarboxylating), EC 1.1.1.83
   NAD + D-Malate -> NADH + CO2 + Pyruvate  (cytosol)
   Genes: HEAR_RS15095
2. Acetoacetate:CoA ligase (AMP-forming), EC 6.2.1.16
   ATP + CoA + Acetoacetate -> PPi + AMP + H+ + Acetoacetyl-CoA  (cytosol)
   Genes: HEAR_RS01035

Transport, extracellular
1. L-lactate reversible transport via proton symport
   H+ [extracellular space] + L-Lactate [extracellular space] <-> H+ [cytosol] + L-Lactate [cytosol]
   Genes: HEAR_RS11550 and HEAR_RS08885
2. calcium transport in/out via proton antiporter, EC 2.A.19.-.-
   Ca2+ [extracellular space] + H+ [cytosol] -> Ca2+ [cytosol] + H+ [extracellular space]

Starch and sucrose metabolism
1. CTP:alpha-D-glucose-1-phosphate cytidylyltransferase, EC 2.7.7.33
   CTP + Glucose-1-phosphate <-> PPi + CDP-glucose  (cytosol)
   Genes: HEAR_RS05260

Tyrosine metabolism
1. rxn02883, EC 4.2.1.-
   2,4-Dihydroxyhept-2-enedioate -> H2O + 2-Oxohept-3-enedioate  (cytosol)
   Genes: HEAR_RS01210

aerobic respiration I (cytochrome c)
1. dihydronicotinamide adenine dinucleotide-coenzyme Q reductase, EC 1.6.5.2, 1.6.5.3, 1.6.5.9
   NADH + H+ + Ubiquinone-8 -> NAD + Ubiquinol-8  (cytosol)
   Genes: HEAR_RS09450 and HEAR_RS11700
2. fumarate reductase complex (i.e. FRD, involved in anaerobic respiration, repressed in aerobic respiration), EC 1.3.5.1, 1.3.99.1
   Succinate + Ubiquinone-8 <-> Fumarate + Ubiquinol-8  (cytosol)
   Genes: (HEAR_RS15590 and HEAR_RS08225) or (HEAR_RS08230 and HEAR_RS15575 and HEAR_RS08235) or (HEAR_RS15590 and HEAR_RS15565 and HEAR_RS08225 and HEAR_RS08220)

ophiobolin F biosynthesis
1. geranylgeranyl-diphosphate:isopentenyl-diphosphate transtransferase, EC 2.5.1.81
   Isopentenyldiphosphate + Geranylgeranyl diphosphate -> PPi + H+ + pendp  (cytosol)
   Genes: HEAR_RS12980

Quinone Biosynthesis
1. PPTT, EC 2.5.1.-, 2.5.1.33
   Isopentenyldiphosphate + pendp -> PPi + H+ + all-trans-Hexaprenyl diphosphate  (cytosol)
   Genes: HEAR_RS12980

Selenocompound metabolism
1. ATP:selenide, water phosphotransferase, EC 2.7.9.3
   H2O + ATP + Selenide <-> Phosphate + AMP + 2 H+ + Selenophosphate  (cytosol)
   Genes: HEAR_RS03800

Glycerolipid metabolism
1. ATP:glycerol 3-phosphotransferase, EC 2.7.1.30
   ATP + Glycerol <-> ADP + H+ + Glycerol-3-phosphate  (cytosol)
   Genes: HEAR_RS01005
2. Glycerol:NAD+ oxidoreductase, EC 1.1.1.-, 1.1.1.1, 1.1.1.21
   NAD + Glycerol <-> NADH + H+ + D-Glyceraldehyde  (cytosol)
   Genes: HEAR_RS00390 and HEAR_RS07425

long-chain fatty acid activation
1. acyl-coenzyme A ligase, EC 6.2.1.3
   ATP + CoA + ocdca -> PPi + AMP + H+ + strcoa  (cytosol)
   Genes: HEAR_RS01035
2. acyl-coenzyme A ligase, EC 6.2.1.3
   ATP + CoA + Myristic acid -> PPi + AMP + H+ + Myristoyl-CoA  (cytosol)
   Genes: HEAR_RS01035

Valine, leucine, and isoleucine metabolism
1. 3-Hydroxy-2-methylpropanoate:NAD+ oxidoreductase, EC 1.1.1.31
   NAD + 3-Hydroxyisobutyrate <-> NADH + H+ + 3-Oxo-2-methylpropanoate  (cytosol)
   Genes: HEAR_RS13200
2. 3-isopropylmalate dehydrogenase
   NAD + 2-Isopropylmalate -> NADH + CO2 + 4MOP  (cytosol)

Carbon fixation pathways in prokaryotes
1. Succinate:(acceptor) oxidoreductase, EC 1.3.99.1
   Fumarate + FADH2 -> FAD + Succinate + H+  (cytosol)
   Genes: (HEAR_RS15575 and HEAR_RS08235) or HEAR_RS08230 or (HEAR_RS15590 and HEAR_RS08225 and HEAR_RS08220 and HEAR_RS15565)

superpathway of cytosolic glycolysis (plants), pyruvate dehydrogenase and TCA cycle
1. 2-Oxoglutarate dehydrogenase complex, EC 1.2.1.M9, 1.2.4.2, 1.8.1.4
   NAD + CoA + 2-Oxoglutarate <-> NADH + CO2 + Succinyl-CoA  (cytosol)
   Genes: HEAR_RS08205 or HEAR_RS08195 or HEAR_RS08200

Channel-type facilitator
1. potassium transport out via proton antiport, EC 2.A.37.-.-
   H+ [extracellular space] + K+ [cytosol] <-> H+ [cytosol] + K+ [extracellular space]
   Genes: HEAR_RS15785 or HEAR_RS15790

Carbohydrates and related molecules
1. (R,R)-tartrate carboxy-lyase (D-glycerate-forming), EC 4.1.1.73
   H+ + Tartrate -> CO2 + Glycerate  (cytosol)
   Genes: HEAR_RS15095

Nucleotide Metabolism
1. adenylate kinase (Inorganic triphosphate)
   AMP + Triphosphate <-> ADP + PPi  (cytosol)
   Genes: HEAR_RS11560

arsenic detoxification (mammals)
1. arsenite transporter via uniport
   Arsenite [cytosol] <-> Arsenite [extracellular space]
   Genes: HEAR_RS15435 and HEAR_RS02285

Aminobenzoate degradation
1. 4-Nitrophenyl phosphate phosphohydrolase, EC 3.1.3.1, 3.1.3.2, 3.1.3.41
   H2O + 4-Nitrophenyl phosphate -> Phosphate + PNP  (cytosol)
   Genes: HEAR_RS00740

superpathway of histidine, purine, and pyrimidine biosynthesis
1. (S)-dihydroorotate:quinone oxidoreductase, EC 1.3.3.1, 1.3.5.2
   S-Dihydroorotate + Ubiquinone-8 -> Orotate + Ubiquinol-8  (cytosol)
   Genes: HEAR_RS11365

Transport, Outer Membrane Porin
1. Potassium uptake, EC 1.A.1.-.-
   K+ [extracellular space] <-> K+ [cytosol]
   Genes: HEAR_RS15715 and HEAR_RS11505

Respiration
1. Ferredoxin:NADP+ oxidoreductase, EC 1.18.1.2
   NADP + H+ + Reducedferredoxin <-> NADPH + Oxidizedferredoxin  (cytosol)
   Genes: HEAR_RS04290

superpathway of purine nucleotides de novo biosynthesis II
1. glycinamide ribonucleotide transformylase, EC 2.1.2.-
   ATP + Formate + GAR -> ADP + Phosphate + H+ + N-Formyl-GAR  (cytosol)
   Genes: HEAR_RS06470

Benzoate degradation
1. 4-Carboxymethylbut-3-en-4-olide enol-lactonohydrolase, EC 3.1.1.24
   H2O + 3-oxoadipate-enol-lactone -> H+ + 3-Oxoadipate  (cytosol)
   Genes: HEAR_RS00385
2. 4-oxalocrotonate tautomerase, EC 5.3.2.-, 5.3.2.6
   2-Hydroxymuconate -> 4-Oxalocrotonate  (cytosol)
   Genes: HEAR_RS00120 and HEAR_RS15140

pentose phosphate pathway (oxidative branch) I
1. D-glucose-6-phosphate:NADP+ 1-oxidoreductase, EC 1.1.1.363, 1.1.1.49
   NADP + D-glucose-6-phosphate <-> NADPH + H+ + 6-phospho-D-glucono-1-5-lactone  (cytosol)
   Genes: HEAR_RS05010

beta-alanine biosynthesis II
1. Propanoate:CoA ligase (AMP-forming), EC 6.2.1.1, 6.2.1.17
   ATP + CoA + Propionate <-> PPi + AMP + H+ + Propionyl-CoA  (cytosol)
   Genes: HEAR_RS15280

Fatty acid activation
1. fatty-acid--CoA ligase (octadecenoate)
   ATP + CoA + octadecenoate -> PPi + AMP + Octadecenoyl-CoA  (cytosol)
   Genes: HEAR_RS01035

L-lysine biosynthesis I
1. L-Aspartate-4-semialdehyde hydro-lyase (adding pyruvate and cyclizing), EC 4.2.1.52
   Pyruvate + L-Aspartate4-semialdehyde -> 2 H2O + H+ + Dihydrodipicolinate  (cytosol)

Lipids
1. b-ketoacyl synthetase (n-C14:0)
   12 NADPH + Acetyl-CoA + 17 H+ + 6 Malonyl-CoA -> 5 H2O + 12 NADP + 7 CoA + 6 CO2 + Myristic acid  (cytosol)

Fatty acid synthesis
1. Fatty acid biosynthesis (n-C18:0)
   16 NADPH + 15 H+ + Acetoacetyl-ACP + 7 Malonyl-acyl-carrierprotein- -> 8 H2O + 16 NADP + 7 CO2 + 7 ACP + Octadecanoyl-ACP  (cytosol)

L-leucine degradation I
1. 4-methyl-2-oxopentanoate:NAD+ oxidoreductase (CoA-mehtylpropanoylating), EC 1.2.1.25
   NAD + CoA + 4MOP -> NADH + CO2 + Isovaleryl-CoA  (cytosol)

Lipid A-core biosynthesis (E. coli K-12)
1. heptosyltransferase I (LPS core synthesis), EC 2.4.-.-
   3 H+ + kdo2-lipid a + ADP-L-glycero-D-manno-heptose -> ADP + heptosyl-kdo2-lipidA  (cytosol)
2. heptosyltransferase II (LPS core synthesis), EC 2.-.-.-
   ADP-L-glycero-D-manno-heptose + heptosyl-kdo2-lipidA -> ADP + heptosyl-heptosyl-kdo2-lipidA  (cytosol)